One subsystem of gimme_output (diCenzo-GC/Tn-Core), a genome-scale metabolic model of an organism or community that the file does not name: 11 reactions and 12 genes.
The model file names no subsystems; reactions are grouped by the subsystem or pathway that their identifiers have in BiGG, VMH, KEGG or MetaCyc, so a group may be only a fragment of its pathway.

1. Succinyl-CoA:L-homoserine O-succinyltransferase, EC 2.3.1.46
   L-Homoserine + Succinyl-CoA → CoA + O-Succinyl-L-homoserine  (cytosol)
   Genes: smc03797
   Note: PROTEIN_ASSOCIATION:metA;KEGG_RID:R01777;PROTEIN_CLASS:2.3.1.46

2. O-Succinyl-L-homoserine succinate-lyase (adding cysteine), EC 2.5.1.48, 4.3.1.-
   H2O + O-Succinyl-L-homoserine → H+ + Succinate + NH3 + 2-Oxobutyrate  (cytosol)
   Genes: smc02595 or smc01976 or smc01666
   Note: PROTEIN_ASSOCIATION:(metB or smc01976 or mdeA);KEGG_RID:R00999;PROTEIN_CLASS:2.5.1.48

3. O-Succinyl-L-homoserine succinate-lyase (adding cysteine), EC 2.5.1.-, 2.5.1.48
   H2S + O-Succinyl-L-homoserine → H+ + Homocysteine + Succinate  (cytosol)
   Genes: smc02217 or smc01809
   Note: PROTEIN_ASSOCIATION:(metZ or smc01809);KEGG_RID:R01288;PROTEIN_CLASS:2.5.1.48

4. 5-Methyltetrahydrofolate:L-homocysteine S-methyltransferase, EC 2.1.1.13
   Homocysteine + 5-Methyltetrahydrofolate ⇌ L-Methionine + Tetrahydrofolate  (cytosol)
   Genes: smc03112
   Note: PROTEIN_ASSOCIATION:metH;KEGG_RID:R00946;PROTEIN_CLASS:2.1.1.14

5. ATP:L-methione S-adenosyltransferase, EC 2.5.1.6
   ATP + H2O + L-Methionine → PPi + Phosphate + S-Adenosyl-L-methionine  (cytosol)
   Genes: smc01109
   Note: PROTEIN_ASSOCIATION:metK;KEGG_RID:R00177;PROTEIN_CLASS:2.5.1.6

6. S-Adenosyl-L-homocysteine hydrolase, EC 3.3.1.1
   H2O + S-Adenosyl-homocysteine ⇌ Homocysteine + Adenosine  (cytosol)
   Genes: smc02755
   Note: PROTEIN_ASSOCIATION:ahcY;KEGG_RID:R00192;PROTEIN_CLASS:3.3.1.1

7. serine O-acetyltransferase, EC 2.3.1.30
   Acetyl-CoA + L-Serine → CoA + O-Acetyl-L-serine  (cytosol)
   Genes: smc02113
   Note: PROTEIN_ASSOCIATION:cysE;KEGG_RID:R00586;PROTEIN_CLASS:2.3.1.30

8. O3-Acetyl-L-serine acetate-lyase (adding hydrogen sulfide), EC 2.5.1.47, 2.5.1.65
   H2S + O-Acetyl-L-serine → H+ + Acetate + L-Cysteine  (cytosol)
   Genes: smc00421
   Note: PROTEIN_ASSOCIATION:cysK1;KEGG_RID:R00897;PROTEIN_CLASS:2.5.1.47

9. O-Acetyl-L-homoserine succinate-lyase (adding cysteine), EC 2.5.1.48
   O-Acetyl-L-homoserine + L-Cysteine ⇌ Acetate + Cystathionine  (cytosol)
   Genes: smc02595 or smc01976 or smc01666
   Note: PROTEIN_ASSOCIATION:(metB or smc01976 or mdeA);KEGG_RID:R03217;PROTEIN_CLASS:4.2.99.9

10. L-Cysteine L-homocysteine-lyase (deaminating), EC 4.1.99.1, 4.4.1.1, 4.4.1.28
   H2O + L-Cysteine → H2S + Pyruvate + NH3  (cytosol)
   Genes: smc02117
   Note: PROTEIN_ASSOCIATION:metC;KEGG_RID:R00782;PROTEIN_CLASS:4.1.99.1 Closed in the default model.

11. O-Acetyl-L-homoserine acetate-lyase (adding methanethiol), EC 2.5.1.49, 4.2.99.10
   O-Acetyl-L-homoserine + H2S → H+ + Acetate + Homocysteine  (cytosol)
   Genes: smc02217 or smc01809
   Note: PROTEIN_ASSOCIATION:(metZ or smc01809);KEGG_RID:R01287;PROTEIN_CLASS:4.2.99.10

Subsystem: Cysteine and methionine metabolism